bin_7_acI-B2_SEED_model (celawson87/reverseEcology): Fatty acid elongation
Organism: an organism or community that the file does not name
6 reactions and 1 gene.
The model file names no subsystems; reactions are grouped by the subsystem or pathway that their identifiers have in BiGG, VMH, KEGG or MetaCyc, so a group may be only a fragment of its pathway.

1. (S)-3-Hydroxytetradecanoyl-CoA hydro-lyase, EC 4.2.1.74
   (S)-3-Hydroxytetradecanoyl-CoA <-> H2O + (2E)-Tetradecenoyl-CoA  (cytosol_0)
   Genes: kb|g.261695.CDS.484

2. (S)-Hydroxydecanoyl-CoA hydro-lyase, EC 4.2.1.74
   (S)-Hydroxydecanoyl-CoA <-> H2O + (2E)-Decenoyl-CoA  (cytosol_0)
   Genes: kb|g.261695.CDS.484

3. (S)-3-Hydroxydodecanoyl-CoA hydro-lyase, EC 4.2.1.74
   (S)-3-Hydroxydodecanoyl-CoA <-> (2E)-Dodecenoyl-CoA + H2O  (cytosol_0)
   Genes: kb|g.261695.CDS.484

4. (S)-Hydroxyhexanoyl-CoA hydro-lyase, EC 4.2.1.74
   (S)-Hydroxyhexanoyl-CoA <-> H2O + (2E)-Hexenoyl-CoA  (cytosol_0)
   Genes: kb|g.261695.CDS.484

5. (S)-3-Hydroxyhexadecanoyl-CoA hydro-lyase, EC 4.2.1.74
   (S)-3-Hydroxyhexadecanoyl-CoA <-> (2E)-Hexadecenoyl-CoA + H2O  (cytosol_0)
   Genes: kb|g.261695.CDS.484

6. (S)-Hydroxyoctanoyl-CoA hydro-lyase, EC 4.2.1.74
   (S)-Hydroxyoctanoyl-CoA <-> H2O + (2E)-Octenoyl-CoA  (cytosol_0)
   Genes: kb|g.261695.CDS.484